ecMouseGEM_batch (ecModels, model): Drug metabolism (part 1 of 6)
Organism: an organism that the file does not name
1039 reactions and 52 genes.

reaction | equation | compartment | EC | gene rule | PMID
oxidation of nifepine to nitropyridine metabolite in hepatocytes | NADP+ + nifedipine → H+ + NADPH + Nitropyridine metabolite of nifedipine | cytosol | - | - | -
exit of nitropyridine metabolite of nifedipine into portal vein | Nitropyridine metabolite of nifedipine [cytosol] → Nitropyridine metabolite of nifedipine [extracellular] | several | - | - | -
exit of nitropyridine metabolite of nifedipine into portal vein (reversible) | Nitropyridine metabolite of nifedipine [extracellular] → Nitropyridine metabolite of nifedipine [cytosol] | several | - | - | -
NFDNPYitr | Nitropyridine metabolite of nifedipine [cytosol] → Nitropyridine metabolite of nifedipine [endoplasmic reticulum] | several | - | - | -
demethylation of nitropyridine metabolite of nifedipine in hepatocytes | SAH + Nitropyridine metabolite of nifedipine → SAM + acid metabolite of nifedipine | endoplasmic reticulum | - | - | -
NFDACitr | acid metabolite of nifedipine [endoplasmic reticulum] → acid metabolite of nifedipine [cytosol] | several | - | - | -
exit of acid metabolite of nifedipine into portal vein | acid metabolite of nifedipine [cytosol] → acid metabolite of nifedipine [extracellular] | several | - | - | -
exit of acid metabolite of nifedipine into portal vein (reversible) | acid metabolite of nifedipine [extracellular] → acid metabolite of nifedipine [cytosol] | several | - | - | -
NFDACitr (reversible) | acid metabolite of nifedipine [cytosol] → acid metabolite of nifedipine [endoplasmic reticulum] | several | - | - | -
oxidation of acid metabolite of nifedipine in hepatocytes (No1) | H+ [endoplasmic reticulum] + NADPH [endoplasmic reticulum] + O2 [endoplasmic reticulum] + acid metabolite of nifedipine [endoplasmic reticulum] + 0.00010808 prot_Q64464 [cytosol] → H2O [endoplasmic reticulum] + NADP+ [endoplasmic reticulum] + hydroxy metabolite of nifedipine [endoplasmic reticulum] | several | - | Cyp3a13 | -
NFDOHitr | hydroxy metabolite of nifedipine [endoplasmic reticulum] → hydroxy metabolite of nifedipine [cytosol] | several | - | - | -
lactonization of hydroxy metabolite of nifedipine in hepatocytes | H+ + hydroxy metabolite of nifedipine → H2O + lactone form of nifedipine | cytosol | - | - | -
exit of lactone form of nifedipine into portal vein | lactone form of nifedipine [cytosol] → lactone form of nifedipine [extracellular] | several | - | - | -
exit of lactone form of nifedipine into portal vein (reversible) | lactone form of nifedipine [extracellular] → lactone form of nifedipine [cytosol] | several | - | - | -
lactonization of hydroxy metabolite of nifedipine in hepatocytes (reversible) | H2O + lactone form of nifedipine → H+ + hydroxy metabolite of nifedipine | cytosol | - | - | -
exit of hydroxy metabolite of nifedipine into portal vein | hydroxy metabolite of nifedipine [cytosol] → hydroxy metabolite of nifedipine [extracellular] | several | - | - | -
exit of hydroxy metabolite of nifedipine into portal vein (reversible) | hydroxy metabolite of nifedipine [extracellular] → hydroxy metabolite of nifedipine [cytosol] | several | - | - | -
NFDOHitr (reversible) | hydroxy metabolite of nifedipine [cytosol] → hydroxy metabolite of nifedipine [endoplasmic reticulum] | several | - | - | -
NFDNPYitr (reversible) | Nitropyridine metabolite of nifedipine [endoplasmic reticulum] → Nitropyridine metabolite of nifedipine [cytosol] | several | - | - | -
H2O2itr | H2O2 [endoplasmic reticulum] → H2O2 [cytosol] | several | - | - | -
UDPRIBc | H2O + NAD+ + UDP-glucuronate → CO2 + NADH + udp-ribose | cytosol | - | - | -
conjugation of oxypurinol to oxypurinol-1-riboside | oxypurinol + udp-ribose → H+ + UDP + oxypurinol-1-riboside | cytosol | - | - | -
release of oxypurinol-1-riboside into hepatic vein | oxypurinol-1-riboside [cytosol] → oxypurinol-1-riboside [extracellular] | several | - | - | -
release of oxypurinol-1-riboside into hepatic vein (reversible) | oxypurinol-1-riboside [extracellular] → oxypurinol-1-riboside [cytosol] | several | - | - | -
conjugation of oxypurinol to oxypurinol-7-riboside | oxypurinol + udp-ribose → H+ + UDP + oxypurinol-7-riboside | cytosol | - | - | -
release of oxypurinol-7-riboside into hepatic vein | oxypurinol-7-riboside [cytosol] → oxypurinol-7-riboside [extracellular] | several | - | - | -
release of oxypurinol-7-riboside into hepatic vein (reversible) | oxypurinol-7-riboside [extracellular] → oxypurinol-7-riboside [cytosol] | several | - | - | -
H2O2itr (reversible) | H2O2 [cytosol] → H2O2 [endoplasmic reticulum] | several | - | - | -
efflux of 12-hydroxy tacrolimus into intestinal lumen by ABC transporter | ATP [cytosol] + H2O [cytosol] + 12-HT or M-VI, 12-hydroxy tacrolimus [cytosol] → ADP [cytosol] + H+ [cytosol] + Pi [cytosol] + 12-HT or M-VI, 12-hydroxy tacrolimus [extracellular] | several | - | - | -
exit of 12-hydroxy tacrolimus into portal blood (reversible) | 12-HT or M-VI, 12-hydroxy tacrolimus [extracellular] → 12-HT or M-VI, 12-hydroxy tacrolimus [cytosol] | several | - | - | -
exit of 12-hydroxy tacrolimus into portal blood | 12-HT or M-VI, 12-hydroxy tacrolimus [cytosol] → 12-HT or M-VI, 12-hydroxy tacrolimus [extracellular] | several | - | - | -
12HTACRitr (reversible) | 12-HT or M-VI, 12-hydroxy tacrolimus [cytosol] → 12-HT or M-VI, 12-hydroxy tacrolimus [endoplasmic reticulum] | several | - | - | -
12HTACRitr | 12-HT or M-VI, 12-hydroxy tacrolimus [endoplasmic reticulum] → 12-HT or M-VI, 12-hydroxy tacrolimus [cytosol] | several | - | - | -
demethylation of 13-O-desmethyl-tacrolimus to 13,31-O-Didesmethyl-tacrolimus in hepatocytes | H+ + SAH + 13-O-desmethyl tacrolimus, 13-DMT or M-I → SAM + 13,31-O-Didesmethyl-tacrolimus | endoplasmic reticulum | - | - | -
13HTACRitr | 13,31-O-Didesmethyl-tacrolimus [endoplasmic reticulum] → 13,31-O-Didesmethyl-tacrolimus [cytosol] | several | - | - | -
efflux of 13,31-O-Didesmethyl-tacrolimus into bile | ATP [cytosol] + H2O [cytosol] + 13,31-O-Didesmethyl-tacrolimus [cytosol] → ADP [cytosol] + H+ [cytosol] + Pi [cytosol] + 13,31-O-Didesmethyl-tacrolimus [extracellular] | several | - | - | -
exit of 13,31-O-Didesmethyl-tacrolimus into hepatic vein | 13,31-O-Didesmethyl-tacrolimus [cytosol] → 13,31-O-Didesmethyl-tacrolimus [extracellular] | several | - | - | -
13HTACRitr (reversible) | 13,31-O-Didesmethyl-tacrolimus [cytosol] → 13,31-O-Didesmethyl-tacrolimus [endoplasmic reticulum] | several | - | - | -
demethylation of 31-O-desmethyl-tacrolimus to 13,31-O-Didesmethyl-tacrolimus in hepatocytes | H+ + SAH + 31-DMT or M-II, 31-O-desmethyl tacrolimus → SAM + 13,31-O-Didesmethyl-tacrolimus | endoplasmic reticulum | - | - | -
demthylation of tacrolimus to 13-O-desmethyl tacrolimus in hepatocytes | H+ + SAH + Tacrolimus → SAM + 13-O-desmethyl tacrolimus, 13-DMT or M-I | endoplasmic reticulum | - | - | -
demthylation of 13-O-desmethyl tacrolimus to 13,15-O-didesmethyl tacrolimus in hepatocytes | H+ + SAH + 13-O-desmethyl tacrolimus, 13-DMT or M-I → SAM + 13,15-O-didesmethyl tacrolimus | endoplasmic reticulum | - | - | -
1513TACRitr | 13,15-O-didesmethyl tacrolimus [endoplasmic reticulum] → 13,15-O-didesmethyl tacrolimus [cytosol] | several | - | - | -
efflux of 13,15-O-didesmethyl tacrolimus into intestinal lumen by ABC transporter | ATP [cytosol] + H2O [cytosol] + 13,15-O-didesmethyl tacrolimus [cytosol] → ADP [cytosol] + H+ [cytosol] + Pi [cytosol] + 13,15-O-didesmethyl tacrolimus [extracellular] | several | - | - | -
exit of 13,15-O-didesmethyl tacrolimus into portal blood (reversible) | 13,15-O-didesmethyl tacrolimus [extracellular] → 13,15-O-didesmethyl tacrolimus [cytosol] | several | - | - | -
exit of 13,15-O-didesmethyl tacrolimus into portal blood | 13,15-O-didesmethyl tacrolimus [cytosol] → 13,15-O-didesmethyl tacrolimus [extracellular] | several | - | - | -
1513TACRitr (reversible) | 13,15-O-didesmethyl tacrolimus [cytosol] → 13,15-O-didesmethyl tacrolimus [endoplasmic reticulum] | several | - | - | -
13DMTitr | 13-O-desmethyl tacrolimus, 13-DMT or M-I [endoplasmic reticulum] → 13-O-desmethyl tacrolimus, 13-DMT or M-I [cytosol] | several | - | - | -
efflux of 13-O-desmethyl tacrolimus into intestinal lumen by ABC transporter | ATP [cytosol] + H2O [cytosol] + 13-O-desmethyl tacrolimus, 13-DMT or M-I [cytosol] → ADP [cytosol] + H+ [cytosol] + Pi [cytosol] + 13-O-desmethyl tacrolimus, 13-DMT or M-I [extracellular] | several | - | - | -
exit of 13-O-desmethyl tacrolimus into portal blood (reversible) | 13-O-desmethyl tacrolimus, 13-DMT or M-I [extracellular] → 13-O-desmethyl tacrolimus, 13-DMT or M-I [cytosol] | several | - | - | -
exit of 13-O-desmethyl tacrolimus into portal blood | 13-O-desmethyl tacrolimus, 13-DMT or M-I [cytosol] → 13-O-desmethyl tacrolimus, 13-DMT or M-I [extracellular] | several | - | - | -
13DMTitr (reversible) | 13-O-desmethyl tacrolimus, 13-DMT or M-I [cytosol] → 13-O-desmethyl tacrolimus, 13-DMT or M-I [endoplasmic reticulum] | several | - | - | -
efflux of 1,4-Dihydroxy-midazolam into hepatic vein | 1,4-Dihydroxy-midazolam [cytosol] → 1,4-Dihydroxy-midazolam [extracellular] | several | - | - | -
efflux of 1,4-Dihydroxy-midazolam into hepatic vein (reversible) | 1,4-Dihydroxy-midazolam [extracellular] → 1,4-Dihydroxy-midazolam [cytosol] | several | - | - | -
14HMDZitr (reversible) | 1,4-Dihydroxy-midazolam [cytosol] → 1,4-Dihydroxy-midazolam [endoplasmic reticulum] | several | - | - | -
14HMDZitr | 1,4-Dihydroxy-midazolam [endoplasmic reticulum] → 1,4-Dihydroxy-midazolam [cytosol] | several | - | - | -
demthylation of 15-O-desmethyl tacrolimus to 13,15-O-didesmethyl tacrolimus in hepatocytes | H+ + SAH + 15-DMT or M-III, 15-O-desmethyl tacrolimus → SAM + 13,15-O-didesmethyl tacrolimus | endoplasmic reticulum | - | - | -
demethylation of 15-O-desmethyl tacrolimus to 15, 31-O-Didesmethyl-tacrolimus in hepatocytes | H+ + SAH + 15-DMT or M-III, 15-O-desmethyl tacrolimus → SAM + 15,31-O-Didesmethyl-tacrolimus | endoplasmic reticulum | - | - | -
1531TACRitr | 15,31-O-Didesmethyl-tacrolimus [endoplasmic reticulum] → 15,31-O-Didesmethyl-tacrolimus [cytosol] | several | - | - | -
efflux of 15, 31-O-Didesmethyl-tacrolimus into bile | ATP [cytosol] + H2O [cytosol] + 15,31-O-Didesmethyl-tacrolimus [cytosol] → ADP [cytosol] + H+ [cytosol] + Pi [cytosol] + 15,31-O-Didesmethyl-tacrolimus [extracellular] | several | - | - | -
exit of 15, 31-O-Didesmethyl-tacrolimus into hepatic vein | 15,31-O-Didesmethyl-tacrolimus [cytosol] → 15,31-O-Didesmethyl-tacrolimus [extracellular] | several | - | - | -
1531TACRitr (reversible) | 15,31-O-Didesmethyl-tacrolimus [cytosol] → 15,31-O-Didesmethyl-tacrolimus [endoplasmic reticulum] | several | - | - | -
demethylation of 31-O-desmethyl tacrolimus to 15, 31-O-Didesmethyl-tacrolimus in hepatocytes | H+ + SAH + 31-DMT or M-II, 31-O-desmethyl tacrolimus → SAM + 15,31-O-Didesmethyl-tacrolimus | endoplasmic reticulum | - | - | -
demethylation of tacrolimus to 15-O-desmethyl tacrolimus in hepatocytes | H+ + SAH + Tacrolimus → SAM + 15-DMT or M-III, 15-O-desmethyl tacrolimus | endoplasmic reticulum | - | - | -
15DMTitr | 15-DMT or M-III, 15-O-desmethyl tacrolimus [endoplasmic reticulum] → 15-DMT or M-III, 15-O-desmethyl tacrolimus [cytosol] | several | - | - | -
efflux of 15-O-desmethyl tacrolimus into intestinal lumen by ABC transporter | ATP [cytosol] + H2O [cytosol] + 15-DMT or M-III, 15-O-desmethyl tacrolimus [cytosol] → ADP [cytosol] + H+ [cytosol] + Pi [cytosol] + 15-DMT or M-III, 15-O-desmethyl tacrolimus [extracellular] | several | - | - | -
exit of 15-O-desmethyl tacrolimus into portal blood (reversible) | 15-DMT or M-III, 15-O-desmethyl tacrolimus [extracellular] → 15-DMT or M-III, 15-O-desmethyl tacrolimus [cytosol] | several | - | - | -
exit of 15-O-desmethyl tacrolimus into portal blood | 15-DMT or M-III, 15-O-desmethyl tacrolimus [cytosol] → 15-DMT or M-III, 15-O-desmethyl tacrolimus [extracellular] | several | - | - | -
15DMTitr (reversible) | 15-DMT or M-III, 15-O-desmethyl tacrolimus [cytosol] → 15-DMT or M-III, 15-O-desmethyl tacrolimus [endoplasmic reticulum] | several | - | - | -
release of 1-hydroxy S-ibuprofen-glucuronide into hepatic vein | 1-hydroxy S-ibuprofen-glucuronide [cytosol] → 1-hydroxy S-ibuprofen-glucuronide [extracellular] | several | - | - | -
release of 1-hydroxy S-ibuprofen-glucuronide into hepatic vein (reversible) | 1-hydroxy S-ibuprofen-glucuronide [extracellular] → 1-hydroxy S-ibuprofen-glucuronide [cytosol] | several | - | - | -
1HIBUPGLUitr (reversible) | 1-hydroxy S-ibuprofen-glucuronide [cytosol] → 1-hydroxy S-ibuprofen-glucuronide [endoplasmic reticulum] | several | - | - | -
1HIBUPGLUitr | 1-hydroxy S-ibuprofen-glucuronide [endoplasmic reticulum] → 1-hydroxy S-ibuprofen-glucuronide [cytosol] | several | - | - | -
release of 1-hydroxy-ibuprofen into hepatic vein | 1-hydroxy S-ibuprofen [cytosol] → 1-hydroxy S-ibuprofen [extracellular] | several | - | - | -
release of 1-hydroxy-ibuprofen into hepatic vein (reversible) | 1-hydroxy S-ibuprofen [extracellular] → 1-hydroxy S-ibuprofen [cytosol] | several | - | - | -
1HIBUP_Sitr (reversible) | 1-hydroxy S-ibuprofen [cytosol] → 1-hydroxy S-ibuprofen [endoplasmic reticulum] | several | - | - | -
1HIBUP_Sitr | 1-hydroxy S-ibuprofen [endoplasmic reticulum] → 1-hydroxy S-ibuprofen [cytosol] | several | - | - | -
glucuronidation of 1-hydroxy ibuprofen (arm) | UDP-glucuronate + 1-hydroxy S-ibuprofen → pmet_MA-R12333 | endoplasmic reticulum | - | Ugt1a2 or Ugt1a7c or Ugt2b1 | -
glucuronidation of 1-hydroxy ibuprofen (No1) | 0.0034722 prot_P70691 [cytosol] + pmet_MA-R12333 [endoplasmic reticulum] → UDP [endoplasmic reticulum] + 1-hydroxy S-ibuprofen-glucuronide [endoplasmic reticulum] | several | - | Ugt1a2 | -
glucuronidation of 1-hydroxy ibuprofen (No2) | 0.0034722 prot_Q6ZQM8 [cytosol] + pmet_MA-R12333 [endoplasmic reticulum] → UDP [endoplasmic reticulum] + 1-hydroxy S-ibuprofen-glucuronide [endoplasmic reticulum] | several | - | Ugt1a7c | -
glucuronidation of 1-OH-midazolam in enterocytes | UDP-glucuronate + 1'-OH-midazolam → H+ + UDP + 1'-OH-midazolam-glucuronide | endoplasmic reticulum | - | Ugt1a5 or Ugt2b1 | -
1HMDGLUCitr | 1'-OH-midazolam-glucuronide [endoplasmic reticulum] → 1'-OH-midazolam-glucuronide [cytosol] | several | - | - | -
uptake of 1-OH-midazolam-glucuronide into hepatocytes (reversible) | 1'-OH-midazolam-glucuronide [cytosol] → 1'-OH-midazolam-glucuronide [extracellular] | several | - | - | -
uptake of 1-OH-midazolam-glucuronide into hepatocytes | 1'-OH-midazolam-glucuronide [extracellular] → 1'-OH-midazolam-glucuronide [cytosol] | several | - | - | -
1HMDGLUCitr (reversible) | 1'-OH-midazolam-glucuronide [cytosol] → 1'-OH-midazolam-glucuronide [endoplasmic reticulum] | several | - | - | -
efflux of 1-OH-midazolam into portal blood | 1'-OH-midazolam [cytosol] → 1'-OH-midazolam [extracellular] | several | - | - | -
efflux of 1-OH-midazolam into portal blood (reversible) | 1'-OH-midazolam [extracellular] → 1'-OH-midazolam [cytosol] | several | - | - | -
1OHMDZitr (reversible) | 1'-OH-midazolam [cytosol] → 1'-OH-midazolam [endoplasmic reticulum] | several | - | - | -
1OHMDZitr | 1'-OH-midazolam [endoplasmic reticulum] → 1'-OH-midazolam [cytosol] | several | - | - | -
oxidation of 1-OH-midazolam to 1,4-Dihydroxy-midazolam in hepatocytes (No1) | H+ [endoplasmic reticulum] + NADPH [endoplasmic reticulum] + O2 [endoplasmic reticulum] + 1'-OH-midazolam [endoplasmic reticulum] + 0.00010808 prot_Q64464 [cytosol] → H2O [endoplasmic reticulum] + NADP+ [endoplasmic reticulum] + 1,4-Dihydroxy-midazolam [endoplasmic reticulum] | several | - | Cyp3a13 | -
conversion of 2-hydroxy-atorvastatin-acid to its lactone form in hepatocytes | ATP + 2-hydroxy-atorvastatin-acid / ortho-hydroxy-atorvastatin acid → AMP + PPi + 2-hydroxy-atorvastatin-lactone / ortho-hydroxy-atorvastatin lactone | cytosol | - | - | -
efflux of 2-hydroxy-atorvastatin-lactone into portal blood | 2-hydroxy-atorvastatin-lactone / ortho-hydroxy-atorvastatin lactone [cytosol] → 2-hydroxy-atorvastatin-lactone / ortho-hydroxy-atorvastatin lactone [extracellular] | several | - | - | -
uptake of 2-hydroxy-atorvastatin-lactone into hepatocytes | HCO3- [cytosol] + 2-hydroxy-atorvastatin-lactone / ortho-hydroxy-atorvastatin lactone [extracellular] → HCO3- [extracellular] + 2-hydroxy-atorvastatin-lactone / ortho-hydroxy-atorvastatin lactone [cytosol] | several | - | Slco1b2 or Slco2b1 | -
uptake of 2-hydroxy-atorvastatin-lactone into hepatocytes (reversible) | HCO3- [extracellular] + 2-hydroxy-atorvastatin-lactone / ortho-hydroxy-atorvastatin lactone [cytosol] → HCO3- [cytosol] + 2-hydroxy-atorvastatin-lactone / ortho-hydroxy-atorvastatin lactone [extracellular] | several | - | Slco1b2 or Slco2b1 | -
efflux of 2-hydroxy-atorvastatin-lactone into portal blood (reversible) | 2-hydroxy-atorvastatin-lactone / ortho-hydroxy-atorvastatin lactone [extracellular] → 2-hydroxy-atorvastatin-lactone / ortho-hydroxy-atorvastatin lactone [cytosol] | several | - | - | -
conversion of 2-hydroxy-atorvastatin-lactone to its acid form in hepatocytes (No1) | H2O + 2-hydroxy-atorvastatin-lactone / ortho-hydroxy-atorvastatin lactone + 1.1906e-07 prot_Q62087 → H+ + 2-hydroxy-atorvastatin-acid / ortho-hydroxy-atorvastatin acid | cytosol | - | Pon3 | -
efflux of 2-hydroxy-atorvastatin-acid into portal blood | 2-hydroxy-atorvastatin-acid / ortho-hydroxy-atorvastatin acid [cytosol] → 2-hydroxy-atorvastatin-acid / ortho-hydroxy-atorvastatin acid [extracellular] | several | - | - | -
uptake of 2-hydroxy-atorvastatin-acid into hepatocytes | HCO3- [cytosol] + 2-hydroxy-atorvastatin-acid / ortho-hydroxy-atorvastatin acid [extracellular] → HCO3- [extracellular] + 2-hydroxy-atorvastatin-acid / ortho-hydroxy-atorvastatin acid [cytosol] | several | - | Slco1b2 or Slco2b1 | -
uptake of 2-hydroxy-atorvastatin-acid into hepatocytes (reversible) | HCO3- [extracellular] + 2-hydroxy-atorvastatin-acid / ortho-hydroxy-atorvastatin acid [cytosol] → HCO3- [cytosol] + 2-hydroxy-atorvastatin-acid / ortho-hydroxy-atorvastatin acid [extracellular] | several | - | Slco1b2 or Slco2b1 | -
efflux of 2-hydroxy-atorvastatin-acid into portal blood (reversible) | 2-hydroxy-atorvastatin-acid / ortho-hydroxy-atorvastatin acid [extracellular] → 2-hydroxy-atorvastatin-acid / ortho-hydroxy-atorvastatin acid [cytosol] | several | - | - | -
2HATVACIDitr (reversible) | 2-hydroxy-atorvastatin-acid / ortho-hydroxy-atorvastatin acid [cytosol] → 2-hydroxy-atorvastatin-acid / ortho-hydroxy-atorvastatin acid [endoplasmic reticulum] | several | - | - | -
2HATVACIDitr | 2-hydroxy-atorvastatin-acid / ortho-hydroxy-atorvastatin acid [endoplasmic reticulum] → 2-hydroxy-atorvastatin-acid / ortho-hydroxy-atorvastatin acid [cytosol] | several | - | - | -
efflux of 2-hydroxy-atorvastatin-acid into bile (arm) | ATP + H2O + 2-hydroxy-atorvastatin-acid / ortho-hydroxy-atorvastatin acid → pmet_MA-R12344 | cytosol | - | Abcb1a or Abcc2 | -
efflux of 2-hydroxy-atorvastatin-acid into bile (No1) | 5.2214e-06 prot_P21447 [cytosol] + pmet_MA-R12344 [cytosol] → ADP [cytosol] + H+ [cytosol] + Pi [cytosol] + 2-hydroxy-atorvastatin-acid / ortho-hydroxy-atorvastatin acid [extracellular] | several | - | Abcb1a | -
efflux of 2-hydroxy-atorvastatin-acid into bile (No2) | 5.2214e-06 prot_Q8VI47 [cytosol] + pmet_MA-R12344 [cytosol] → ADP [cytosol] + H+ [cytosol] + Pi [cytosol] + 2-hydroxy-atorvastatin-acid / ortho-hydroxy-atorvastatin acid [extracellular] | several | - | Abcc2 | -
glucuronidation of 2-hydroxy-atorvastatin-acid in hepatocytes (No1) | UDP-glucuronate [endoplasmic reticulum] + 2-hydroxy-atorvastatin-acid / ortho-hydroxy-atorvastatin acid [endoplasmic reticulum] + 0.0034722 prot_P70691 [cytosol] → UDP [endoplasmic reticulum] + 2-hydroxy-atorvastatin-acyl-glucuronide [endoplasmic reticulum] | several | - | Ugt1a2 | -
2HATVACIDGLUCitr | 2-hydroxy-atorvastatin-acyl-glucuronide [endoplasmic reticulum] → 2-hydroxy-atorvastatin-acyl-glucuronide [cytosol] | several | - | - | -
2HATVACIDGLUCitr (reversible) | 2-hydroxy-atorvastatin-acyl-glucuronide [cytosol] → 2-hydroxy-atorvastatin-acyl-glucuronide [endoplasmic reticulum] | several | - | - | -
efflux of 2-hydroxy-atorvastatin-acyl-glucuronide into bile (arm) | ATP + H2O + 2-hydroxy-atorvastatin-acyl-glucuronide → pmet_MA-R12341 | cytosol | - | Abcb1a or Abcc2 | -
efflux of 2-hydroxy-atorvastatin-acyl-glucuronide into bile (No1) | 5.2214e-06 prot_P21447 [cytosol] + pmet_MA-R12341 [cytosol] → ADP [cytosol] + H+ [cytosol] + Pi [cytosol] + 2-hydroxy-atorvastatin-acyl-glucuronide [extracellular] | several | - | Abcb1a | -
efflux of 2-hydroxy-atorvastatin-acyl-glucuronide into bile (No2) | 5.2214e-06 prot_Q8VI47 [cytosol] + pmet_MA-R12341 [cytosol] → ADP [cytosol] + H+ [cytosol] + Pi [cytosol] + 2-hydroxy-atorvastatin-acyl-glucuronide [extracellular] | several | - | Abcc2 | -
uptake of 3-alpha-5-beta-dihydroxy pravastatin by hepatocytes | HCO3- [cytosol] + 3'-alpha,5'beta-dihydroxy-pravastatin / 3'-alpha5'beta6'beta-trihydroxy pravastatin [extracellular] → HCO3- [extracellular] + 3'-alpha,5'beta-dihydroxy-pravastatin / 3'-alpha5'beta6'beta-trihydroxy pravastatin [cytosol] | several | - | Slco1b2 or Slco2b1 | -
3-alpha-5-beta-dihydroxy pravastatin exit into portal blood | 3'-alpha,5'beta-dihydroxy-pravastatin / 3'-alpha5'beta6'beta-trihydroxy pravastatin [cytosol] → 3'-alpha,5'beta-dihydroxy-pravastatin / 3'-alpha5'beta6'beta-trihydroxy pravastatin [extracellular] | several | - | - | -
3-alpha-5-beta-dihydroxy pravastatin exit into portal blood (reversible) | 3'-alpha,5'beta-dihydroxy-pravastatin / 3'-alpha5'beta6'beta-trihydroxy pravastatin [extracellular] → 3'-alpha,5'beta-dihydroxy-pravastatin / 3'-alpha5'beta6'beta-trihydroxy pravastatin [cytosol] | several | - | - | -
uptake of 3-alpha-5-beta-dihydroxy pravastatin by hepatocytes (reversible) | HCO3- [extracellular] + 3'-alpha,5'beta-dihydroxy-pravastatin / 3'-alpha5'beta6'beta-trihydroxy pravastatin [cytosol] → HCO3- [cytosol] + 3'-alpha,5'beta-dihydroxy-pravastatin / 3'-alpha5'beta6'beta-trihydroxy pravastatin [extracellular] | several | - | Slco1b2 or Slco2b1 | -
uptake of 3-hydroxy pravastatin by hepatocytes | HCO3- [cytosol] + 3'-S-hydroxy-pravastatin [extracellular] → HCO3- [extracellular] + 3'-S-hydroxy-pravastatin [cytosol] | several | - | Slco1b2 or Slco2b1 | -
3-hydroxy pravastatin exit into portal blood | 3'-S-hydroxy-pravastatin [cytosol] → 3'-S-hydroxy-pravastatin [extracellular] | several | - | - | -
3-hydroxy pravastatin exit into portal blood (reversible) | 3'-S-hydroxy-pravastatin [extracellular] → 3'-S-hydroxy-pravastatin [cytosol] | several | - | - | -
3HPVSCOAhc | ATP + CoA + 3'-S-hydroxy-pravastatin → AMP + PPi + 3'-S-hydroxy-pravastatin-CoA | cytosol | - | - | -
3HPVSCOAitx | 3'-S-hydroxy-pravastatin-CoA [cytosol] → 3'-S-hydroxy-pravastatin-CoA [peroxisome] | several | - | - | -
3HPVSCOAitx (reversible) | 3'-S-hydroxy-pravastatin-CoA [peroxisome] → 3'-S-hydroxy-pravastatin-CoA [cytosol] | several | - | - | -
3HPVSCOAitm (reversible) | 3'-S-hydroxy-pravastatin-CoA [cytosol] → 3'-S-hydroxy-pravastatin-CoA [mitochondria] | several | - | - | -
3HPVSCOAitm | 3'-S-hydroxy-pravastatin-CoA [mitochondria] → 3'-S-hydroxy-pravastatin-CoA [cytosol] | several | - | - | -
beta oxidation of 3-S-hydroxy-pravastatin-CoA to tatranor-CoA derivative in hepatocytes, mitochondria (arm) | 2 CoA + 2 FAD + 2 H2O + 2 NAD+ + 3'-S-hydroxy-pravastatin-CoA → pmet_MA-R12371 | mitochondria | - | Acadvl or Hadha or Hadhb | -
beta oxidation of 3-S-hydroxy-pravastatin-CoA to tatranor-CoA derivative in hepatocytes, mitochondria (No1) | 6.825e-06 prot_P50544 [cytosol] + pmet_MA-R12371 [mitochondria] → 2 acetyl-CoA [mitochondria] + 2 FADH2 [mitochondria] + 2 H+ [mitochondria] + 2 NADH [mitochondria] + O2 [mitochondria] + 3'-S-hydroxy-pravastatin-tetranor-CoA [mitochondria] | several | - | Acadvl | -
3HPVSTETCOAitm | 3'-S-hydroxy-pravastatin-tetranor-CoA [mitochondria] → 3'-S-hydroxy-pravastatin-tetranor-CoA [cytosol] | several | - | - | -
3HPVSTEThc | H2O + 3'-S-hydroxy-pravastatin-tetranor-CoA → CoA + H+ + 3'-S-hydroxy-pravastatin-tetranor | cytosol | - | - | -
exit of 3-S-hydroxy-pravastatin-tetranor into hepatic vein | 3'-S-hydroxy-pravastatin-tetranor [cytosol] → 3'-S-hydroxy-pravastatin-tetranor [extracellular] | several | - | - | -
exit of 3-S-hydroxy-pravastatin-tetranor into hepatic vein (reversible) | 3'-S-hydroxy-pravastatin-tetranor [extracellular] → 3'-S-hydroxy-pravastatin-tetranor [cytosol] | several | - | - | -
efflux of 3-S-hydroxy-pravastatin-tetranor into bile (arm) | ATP + H2O + 3'-S-hydroxy-pravastatin-tetranor → pmet_MA-R12373 | cytosol | - | Abcb11 or Abcc2 or Abcg2 | -
efflux of 3-S-hydroxy-pravastatin-tetranor into bile (No1) | 5.2214e-06 prot_Q9QY30 [cytosol] + pmet_MA-R12373 [cytosol] → ADP [cytosol] + H+ [cytosol] + Pi [cytosol] + 3'-S-hydroxy-pravastatin-tetranor [extracellular] | several | - | Abcb11 | -
efflux of 3-S-hydroxy-pravastatin-tetranor into bile (No2) | 5.2214e-06 prot_Q8VI47 [cytosol] + pmet_MA-R12373 [cytosol] → ADP [cytosol] + H+ [cytosol] + Pi [cytosol] + 3'-S-hydroxy-pravastatin-tetranor [extracellular] | several | - | Abcc2 | -
efflux of 3-S-hydroxy-pravastatin-tetranor into bile (No3) | 5.2214e-06 prot_Q7TMS5 [cytosol] + pmet_MA-R12373 [cytosol] → ADP [cytosol] + H+ [cytosol] + Pi [cytosol] + 3'-S-hydroxy-pravastatin-tetranor [extracellular] | several | - | Abcg2 | -
3HPVSTETCOAitm (reversible) | 3'-S-hydroxy-pravastatin-tetranor-CoA [cytosol] → 3'-S-hydroxy-pravastatin-tetranor-CoA [mitochondria] | several | - | - | -
3HPVSTETCOAitx (reversible) | 3'-S-hydroxy-pravastatin-tetranor-CoA [cytosol] → 3'-S-hydroxy-pravastatin-tetranor-CoA [peroxisome] | several | - | - | -
3HPVSTETCOAitx | 3'-S-hydroxy-pravastatin-tetranor-CoA [peroxisome] → 3'-S-hydroxy-pravastatin-tetranor-CoA [cytosol] | several | - | - | -
beta oxidation of 3-S-hydroxy-pravastatin-CoA to tatranor-CoA derivative in hepatocytes, mitochondria (No2) | 4.9017e-08 prot_Q8BMS1 [cytosol] + pmet_MA-R12371 [mitochondria] → 2 acetyl-CoA [mitochondria] + 2 FADH2 [mitochondria] + 2 H+ [mitochondria] + 2 NADH [mitochondria] + O2 [mitochondria] + 3'-S-hydroxy-pravastatin-tetranor-CoA [mitochondria] | several | - | Hadha | -
beta oxidation of 3-S-hydroxy-pravastatin-CoA to tatranor-CoA derivative in hepatocytes, mitochondria (No3) | 1.8769e-05 prot_Q99JY0 [cytosol] + pmet_MA-R12371 [mitochondria] → 2 acetyl-CoA [mitochondria] + 2 FADH2 [mitochondria] + 2 H+ [mitochondria] + 2 NADH [mitochondria] + O2 [mitochondria] + 3'-S-hydroxy-pravastatin-tetranor-CoA [mitochondria] | several | - | Hadhb | -
beta oxidation of 3-S-hydroxy-pravastatin-CoA to tetranor-CoA in hepatocytes, peroxisomes (arm) | 2 CoA + 2 H2O + 2 NAD+ + O2 + 3'-S-hydroxy-pravastatin-CoA → pmet_MA-R12372 | peroxisome | - | Acaa1a or Acaa1b or Acox1 or Ehhadh or Hsd17b4 | -
beta oxidation of 3-S-hydroxy-pravastatin-CoA to tetranor-CoA in hepatocytes, peroxisomes (No1) | 1.8769e-05 prot_Q921H8 [cytosol] + pmet_MA-R12372 [peroxisome] → 2 acetyl-CoA [peroxisome] + 2 H+ [peroxisome] + 2 H2O2 [peroxisome] + 2 NADH [peroxisome] + 3'-S-hydroxy-pravastatin-tetranor-CoA [peroxisome] | several | - | Acaa1a | -
beta oxidation of 3-S-hydroxy-pravastatin-CoA to tetranor-CoA in hepatocytes, peroxisomes (No2) | 1.8769e-05 prot_Q8VCH0 [cytosol] + pmet_MA-R12372 [peroxisome] → 2 acetyl-CoA [peroxisome] + 2 H+ [peroxisome] + 2 H2O2 [peroxisome] + 2 NADH [peroxisome] + 3'-S-hydroxy-pravastatin-tetranor-CoA [peroxisome] | several | - | Acaa1b | -
beta oxidation of 3-S-hydroxy-pravastatin-CoA to tetranor-CoA in hepatocytes, peroxisomes (No3) | 8.0051e-05 prot_Q9R0H0 [cytosol] + pmet_MA-R12372 [peroxisome] → 2 acetyl-CoA [peroxisome] + 2 H+ [peroxisome] + 2 H2O2 [peroxisome] + 2 NADH [peroxisome] + 3'-S-hydroxy-pravastatin-tetranor-CoA [peroxisome] | several | - | Acox1 | -
beta oxidation of 3-S-hydroxy-pravastatin-CoA to tetranor-CoA in hepatocytes, peroxisomes (No4) | 3.0575e-07 prot_Q9DBM2 [cytosol] + pmet_MA-R12372 [peroxisome] → 2 acetyl-CoA [peroxisome] + 2 H+ [peroxisome] + 2 H2O2 [peroxisome] + 2 NADH [peroxisome] + 3'-S-hydroxy-pravastatin-tetranor-CoA [peroxisome] | several | - | Ehhadh | -
beta oxidation of 3-S-hydroxy-pravastatin-CoA to tetranor-CoA in hepatocytes, peroxisomes (No5) | 1.4172e-06 prot_P51660 [cytosol] + pmet_MA-R12372 [peroxisome] → 2 acetyl-CoA [peroxisome] + 2 H+ [peroxisome] + 2 H2O2 [peroxisome] + 2 NADH [peroxisome] + 3'-S-hydroxy-pravastatin-tetranor-CoA [peroxisome] | several | - | Hsd17b4 | -
uptake of 3-hydroxy pravastatin by hepatocytes (reversible) | HCO3- [extracellular] + 3'-S-hydroxy-pravastatin [cytosol] → HCO3- [cytosol] + 3'-S-hydroxy-pravastatin [extracellular] | several | - | Slco1b2 or Slco2b1 | -
uptake of 3-alpha-iso-pravastatin by hepatocytes | HCO3- [cytosol] + 3-alpha-iso-pravastatin [extracellular] → HCO3- [extracellular] + 3-alpha-iso-pravastatin [cytosol] | several | - | Slco1b2 or Slco2b1 | -
3-alpha-iso-pravastatin exit into portal blood | 3-alpha-iso-pravastatin [cytosol] → 3-alpha-iso-pravastatin [extracellular] | several | - | - | -
3-alpha-iso-pravastatin exit into portal blood (reversible) | 3-alpha-iso-pravastatin [extracellular] → 3-alpha-iso-pravastatin [cytosol] | several | - | - | -
uptake of 3-alpha-iso-pravastatin by hepatocytes (reversible) | HCO3- [extracellular] + 3-alpha-iso-pravastatin [cytosol] → HCO3- [cytosol] + 3-alpha-iso-pravastatin [extracellular] | several | - | Slco1b2 or Slco2b1 | -
uptake of 4-hydroxy-atorvastatin-acid into hepatocytes | HCO3- [cytosol] + 4-hydroxy-atorvastatin-acid / para-hydroxy-atorvastatin acid [extracellular] → HCO3- [extracellular] + 4-hydroxy-atorvastatin-acid / para-hydroxy-atorvastatin acid [cytosol] | several | - | Slco1b2 or Slco2b1 | -
efflux of 4-hydroxy-atorvastatin-acid into portal blood | 4-hydroxy-atorvastatin-acid / para-hydroxy-atorvastatin acid [cytosol] → 4-hydroxy-atorvastatin-acid / para-hydroxy-atorvastatin acid [extracellular] | several | - | - | -
efflux of 4-hydroxy-atorvastatin-acid into portal blood (reversible) | 4-hydroxy-atorvastatin-acid / para-hydroxy-atorvastatin acid [extracellular] → 4-hydroxy-atorvastatin-acid / para-hydroxy-atorvastatin acid [cytosol] | several | - | - | -
conversion of 4-hydroxy-atorvastatin-lactone to its acid form in hepatocytes | ATP + 4-hydroxy-atorvastatin-acid / para-hydroxy-atorvastatin acid → AMP + PPi + 4-hydroxy-atorvastatin-lactone / para-hydroxy-atorvastatin lactone | cytosol | - | - | -
efflux of 4-hydroxy-atorvastatin-lactone into portal blood | 4-hydroxy-atorvastatin-lactone / para-hydroxy-atorvastatin lactone [cytosol] → 4-hydroxy-atorvastatin-lactone / para-hydroxy-atorvastatin lactone [extracellular] | several | - | - | -
uptake of 4-hydroxy-atorvastatin-lactone into hepatocytes | HCO3- [cytosol] + 4-hydroxy-atorvastatin-lactone / para-hydroxy-atorvastatin lactone [extracellular] → HCO3- [extracellular] + 4-hydroxy-atorvastatin-lactone / para-hydroxy-atorvastatin lactone [cytosol] | several | - | Slco1b2 or Slco2b1 | -
uptake of 4-hydroxy-atorvastatin-lactone into hepatocytes (reversible) | HCO3- [extracellular] + 4-hydroxy-atorvastatin-lactone / para-hydroxy-atorvastatin lactone [cytosol] → HCO3- [cytosol] + 4-hydroxy-atorvastatin-lactone / para-hydroxy-atorvastatin lactone [extracellular] | several | - | Slco1b2 or Slco2b1 | -
efflux of 4-hydroxy-atorvastatin-lactone into portal blood (reversible) | 4-hydroxy-atorvastatin-lactone / para-hydroxy-atorvastatin lactone [extracellular] → 4-hydroxy-atorvastatin-lactone / para-hydroxy-atorvastatin lactone [cytosol] | several | - | - | -
4HATVLACitr (reversible) | 4-hydroxy-atorvastatin-lactone / para-hydroxy-atorvastatin lactone [cytosol] → 4-hydroxy-atorvastatin-lactone / para-hydroxy-atorvastatin lactone [endoplasmic reticulum] | several | - | - | -
4HATVLACitr | 4-hydroxy-atorvastatin-lactone / para-hydroxy-atorvastatin lactone [endoplasmic reticulum] → 4-hydroxy-atorvastatin-lactone / para-hydroxy-atorvastatin lactone [cytosol] | several | - | - | -
conversion of 4-hydroxy-atorvastatin-lactone to its acid form in hepatocytes (No1) | H2O + 4-hydroxy-atorvastatin-lactone / para-hydroxy-atorvastatin lactone + 1.1906e-07 prot_Q62087 → H+ + 4-hydroxy-atorvastatin-acid / para-hydroxy-atorvastatin acid | cytosol | - | Pon3 | -
uptake of 4-hydroxy-atorvastatin-acid into hepatocytes (reversible) | HCO3- [extracellular] + 4-hydroxy-atorvastatin-acid / para-hydroxy-atorvastatin acid [cytosol] → HCO3- [cytosol] + 4-hydroxy-atorvastatin-acid / para-hydroxy-atorvastatin acid [extracellular] | several | - | Slco1b2 or Slco2b1 | -
uptake of 6-epi-pravastatin by hepatocytes | HCO3- [cytosol] + 6-epipravastatin [extracellular] → HCO3- [extracellular] + 6-epipravastatin [cytosol] | several | - | Slco1b2 or Slco2b1 | -
6-epi-pravastatin exit into portal blood | 6-epipravastatin [cytosol] → 6-epipravastatin [extracellular] | several | - | - | -
6-epi-pravastatin exit into portal blood (reversible) | 6-epipravastatin [extracellular] → 6-epipravastatin [cytosol] | several | - | - | -
uptake of 6-epi-pravastatin by hepatocytes (reversible) | HCO3- [extracellular] + 6-epipravastatin [cytosol] → HCO3- [cytosol] + 6-epipravastatin [extracellular] | several | - | Slco1b2 or Slco2b1 | -
uptake of atorvastatin by enterocytes | HCO3- [cytosol] + atorvastatin-acid [extracellular] → HCO3- [extracellular] + atorvastatin-acid [cytosol] | several | - | Slco2b1 | -
lactonization of atorvastatin in hepatocytes | ATP + atorvastatin-acid → AMP + PPi + atorvastatin-lactone | cytosol | - | - | -
ATVLACitr | atorvastatin-lactone [cytosol] → atorvastatin-lactone [endoplasmic reticulum] | several | - | - | -
ATVLACitr (reversible) | atorvastatin-lactone [endoplasmic reticulum] → atorvastatin-lactone [cytosol] | several | - | - | -